KBase model GCF_000243135.2: Phenylalanine metabolism
Organism: Desulfitobacterium dichloroeliminans LMG P-21439
3 reactions and 8 genes.
The model file names no subsystems; reactions are grouped by the subsystem or pathway that their identifiers have in BiGG, VMH, KEGG or MetaCyc, so a group may be only a fragment of its pathway.

- H2O + H+ + 2-Phenylacetamide <=> NH3 + PACT in the cytosol. 2-phenylacetamide amidohydrolase (EC 3.5.1.4), encoded by DESDI_RS02450 and DESDI_RS01220.
- NAD + 4 H+ + (3S)-3-Hydroxyadipyl-CoA <=> NADH + 3-Oxoadipyl-CoA in the cytosol. (S)-3-hydroxyacyl-CoA:NAD+ oxidoreductase (EC 1.1.1.157, 1.1.1.35), encoded by DESDI_RS03240 and DESDI_RS15815 and DESDI_RS03500.
- 2-Oxoglutarate + L-Phenylalanine <=> L-Glutamate + Phenylpyruvate in the cytosol. L-Phenylalanine:2-oxoglutarate aminotransferase (EC 2.6.1.1, 2.6.1.5, 2.6.1.57), encoded by (DESDI_RS07575 and DESDI_RS10460) or DESDI_RS05985.

Genes: DESDI_RS02450, DESDI_RS01220, DESDI_RS03240, DESDI_RS15815, DESDI_RS03500, DESDI_RS07575, DESDI_RS10460, DESDI_RS05985